Model Exported from COBRA Toolbox (emilpaulitz/PCM): Glyoxylate and dicarboxylate metabolism
Organism: Arabidopsis thaliana
10 reactions and 18 genes.

reaction | equation | compartment | EC | gene rule | PMID
Acetate:CoA ligase (AMP-forming) | Adenosine 5-triphosphate + CoA + Acetate -> Diphosphate, Pyrophosphate + Adenosine 5-monophosphate + [FA0705] CoA 2:0 [Acetyl coenzyme A] | chloroplast | 6.2.1.1 | lcl_JABCRI010000018.1_prot_KAF8390793.1_1267 | -
acetyl-CoA:oxaloacetate C-acetyltransferase (thioester-hydrolysing) | H2O, water + [FA0705] CoA 2:0 [Acetyl coenzyme A] + Oxaloacetate -> CoA + H+, proton + Citrate | chloroplast | 2.3.3.1, 2.3.3.3, 2.3.3.5, 2.3.3.16 | - | -
L-glutamate:ferredoxin oxidoreductase (transaminating) | alpha-Ketoglutarate, 2-Oxoglutarate + Glutamine + 2 H+, proton + 2 Reduced ferredoxin -> 2 Glutamate + 2 Oxidized ferredoxin | chloroplast | 1.4.7.1 | HHK36_019642 or HHK36_027524 or lcl_JABCRI010000021.1_prot_KAF8380054.1_187 | -
citrate hydro-lyase (cis-aconitate-forming) | Citrate <-> H2O, water + cis-Aconitate | chloroplast | 4.2.1.3 | HHK36_003262 or HHK36_005643 or HHK36_010367 or lcl_JABCRI010000002.1_prot_KAF8410724.1_895 or lcl_JABCRI010000002.1_prot_KAF8410725.1_896 or lcl_JABCRI010000003.1_prot_KAF8409565.1_1021 or lcl_JABCRI010000006.1_prot_KAF8405461.1_1458 | -
isocitrate hydro-lyase (cis-aconitate-forming) | Isocitrate <-> H2O, water + cis-Aconitate | chloroplast | 4.2.1.3 | HHK36_003262 or HHK36_005643 or HHK36_010367 or lcl_JABCRI010000002.1_prot_KAF8410724.1_895 or lcl_JABCRI010000002.1_prot_KAF8410725.1_896 or lcl_JABCRI010000003.1_prot_KAF8409565.1_1021 or lcl_JABCRI010000006.1_prot_KAF8405461.1_1458 | -
10-formyltetrahydrofolate amidohydrolase | H2O, water + 10-Formyltetrahydrofolate -> Formate + H+, proton + 5,6,7,8-Tetrahydrofolate | chloroplast | 3.5.1.10 | GRMZM2G019437_T03.CDS or GRMZM2G155626_T01.CDS or GRMZM2G019437_T01.CDS or GRMZM2G019437_T02.CDS or GRMZM2G168281_T01.CDS | -
formate:NAD+ oxidoreductase | NAD+ + Formate <-> NADH + CO2, carbon dioxide | chloroplast | 1.17.1.9 | lcl_JABCRI010000018.1_prot_KAF8390401.1_875 | -
D-glycerate:NAD+ 2-oxidoreductase | NADH + Hydroxypyruvate -> NAD+ + Glycerate | chloroplast | 1.1.1.26, 1.1.1.29, 1.1.1.81 | - | -
hydrogen-peroxide:hydrogen-peroxide oxidoreductase | 2 Hydrogen peroxide -> 2 H2O, water + O2, oxygen | chloroplast | 1.11.1.21, 1.11.1.6 | - | -
D-glycerate:NADP+ 2-oxidoreductase | NADPH + Hydroxypyruvate -> NADP+ + Glycerate | chloroplast | 1.1.1.79, 1.1.1.81 | GLYR2 | -

Genes: HHK36_019642, HHK36_027524, lcl_JABCRI010000021.1_prot_KAF8380054.1_187, lcl_JABCRI010000018.1_prot_KAF8390793.1_1267, lcl_JABCRI010000018.1_prot_KAF8390401.1_875, HHK36_003262, HHK36_005643, HHK36_010367, lcl_JABCRI010000002.1_prot_KAF8410724.1_895, lcl_JABCRI010000002.1_prot_KAF8410725.1_896, lcl_JABCRI010000003.1_prot_KAF8409565.1_1021, lcl_JABCRI010000006.1_prot_KAF8405461.1_1458, GLYR2, GRMZM2G019437_T03.CDS, GRMZM2G155626_T01.CDS, GRMZM2G019437_T01.CDS, GRMZM2G019437_T02.CDS, GRMZM2G168281_T01.CDS